61647.65 (emmamglass/ProbioticsAndWomensHealth): Phenylalanine metabolism
Organism: Pluralibacter gergoviae
30 reactions and 61 genes.
The model file names no subsystems; reactions are grouped by the subsystem or pathway that their identifiers have in BiGG, VMH, KEGG or MetaCyc, so a group may be only a fragment of its pathway.
Identifiers like lne:FZC33_21185 are KEGG genes, often of other species, which seem to stand in for this genome's matching genes.

reaction | equation | compartment | EC | gene rule | PMID
N-Benzoylglycine amidohydrolase | Hippurate + H2O <=> Glycine + Benzoate | cytosol | 3.5.1.32 | lne:FZC33_21185 or pge:LG71_16955 or parb:CJU94_35105 or pge:LG71_18115 or acid:CBP33_16450 | -
3-Hydroxyadipyl-Coa Dehydrogenase | (3S)-3-Hydroxyadipyl-CoA + NAD <=> NADH + H+ + 3-Oxoadipyl-CoA | cytosol | 1.1.1.157, 1.1.1.35 | pge:LG71_17825 or pge:LG71_14355 or sei:SPC_4090 or pge:LG71_05240 or pge:LG71_11565 | -
Succinyl-CoA:acetyl-CoA C-acyltransferase | Acetyl-CoA + Succinyl-CoA <=> 3-Oxoadipyl-CoA + CoA | cytosol | 2.3.1.-, 2.3.1.16, 2.3.1.174 | pge:LG71_05235 or pge:LG71_16100 or pge:LG71_17815 or pge:LG71_11560 | -
Acetaldehyde Dehydrogenase (Acetylating) | NAD + CoA + Acetaldehyde <=> NADH + Acetyl-CoA + H+ | cytosol | 1.2.1.10 | pge:LG71_11885 or pge:LG71_09600 or pge:LG71_12225 or pge:LG71_15130 | -
3-oxo-5,6-dehydrosuberyl-CoA thiolase | CoA + (5Z)-7-carboxy-3-oxohept-5-enoyl-CoA <=> Acetyl-CoA + 5-Carboxy-2-pentenoyl-CoA | cytosol | 2.3.1.16 | pge:LG71_17830 or pge:LG71_17815 | -
2,3-Dehydroadipyl-Coa Hydratase | (3S)-3-Hydroxyadipyl-CoA <=> H2O + 5-Carboxy-2-pentenoyl-CoA | cytosol | 4.2.1.17 | pge:LG71_17835 or sei:SPC_4090 or pge:LG71_05240 or dex:HWD60_13890 or pge:LG71_11565 | -
2-oxepin-2(3H)-ylideneacetyl-CoA hydrolyase | 2-Oxepin-2(3H)-ylideneacetyl-CoA + H2O <=> (5Z)-3,8-dioxooct-5-enoyl-CoA | cytosol | 3.3.2.12, 3.7.1.16 | pge:LG71_17865 | -
3-Oxo-5,6-Dehydrosuberyl-Coa Semialdehyde:Nadp+ Oxidoreductase | (5Z)-3,8-dioxooct-5-enoyl-CoA + H2O + NADP <=> (5Z)-7-carboxy-3-oxohept-5-enoyl-CoA + NADPH + 2 H+ | cytosol | 1.17.1.7, 1.2.1.91 | pge:LG71_17865 | -
Phenylpropanoate:NAD+ delta2-oxidoreductase | (E)-Cinnamate + NADH + H+ <=> Phenylpropanoate + NAD | cytosol | 1.3.1.31 | ceu:A7L45_04775 or nth:Nther_1849 | -
Phenylalanine Transaminase | L-Glutamate + Phenylpyruvate <=> 2-Oxoglutarate + L-Phenylalanine | cytosol | 2.6.1.1, 2.6.1.5, 2.6.1.57 | pge:LG71_13075 or pge:LG71_19890 or pge:LG71_05595 or cku:UL82_00420 or pge:LG71_13575 | -
L-Phenylalanine:Oxygen Oxidoreductase (Decarboxylating) | O2 + L-Phenylalanine => H2O + CO2 + 2-Phenylacetamide | cytosol | 1.11.1.21, 1.11.1.7, 1.13.12.9 | pge:LG71_04710 | -
2-phenylacetamide amidohydrolase | 2-Phenylacetamide + H2O + H+ <=> PACT + NH3 | cytosol | 3.5.1.4 | fri:FraEuI1c_4979 or lagg:B0E33_10030 or vei:Veis_0353 | -
Aldehyde Dehydrogenase (Phenylacetaldehyde, Nad) | H2O + NAD + alpha-Tolualdehyde <=> NADH + H+ + PACT | cytosol | 1.2.1.39, 1.2.1.5 | pge:LG71_17900 | -
Phenylacetate-Coa Ligase | ATP + CoA + PACT => PPi + AMP + 2 H+ + Phenylacetyl-CoA | cytosol | 6.2.1.30 | dalk:DSCA_28400 or dwd:DSCW_47150 or pge:LG71_17810 or dba:Dbac_1405 | -
R09840 | Phenylacetyl-CoA + H2O => 2-phenylacetate + CoA + H+ | cytosol | 3.1.2.- | tab:CIG75_04880 or pge:LG71_17820 | -
phenylacetyl-CoA:quinone oxidoreductase | 2 Chinone + H2O + Phenylacetyl-CoA <=> Phenylglyoxylyl-CoA + 2 Quinol | cytosol | 1.17.5.1 | tak:Tharo_1296 or tmz:Tmz1t_0200 | -
phenylglyoxylyl-CoA hydrolase | H2O + Phenylglyoxylyl-CoA => Benzoylformate + CoA + H+ | cytosol | 3.1.2.25 | tak:Tharo_1296 or tmz:Tmz1t_0200 | -
Phenylacetyl-Coa:Oxygen Oxidoreductase (1,2-Epoxidizing) | NADPH + O2 + H+ + Phenylacetyl-CoA => 2-(1,2-Epoxy-1,2-dihydrophenyl)acetyl-CoA + H2O + NADP | cytosol | 1.14.13.149 | pge:LG71_17860 or pge:LG71_17845 or pge:LG71_17840 or pge:LG71_17850 or rup:DTQ70_04770 or pge:LG71_17855 | -
Aminephen-Rxn.P | Phenethylamine + H2O + O2 => alpha-Tolualdehyde + NH3 + H2O2 | cytosol | 1.4.3.21, 1.4.3.4, 1.4.3.6 | pge:LG71_17870 | -
3-(3-Hydroxyphenyl)Propanoate,Nadh:Oxygen Oxidoreductase (2-Hydroxylating) | Dihydro-3-coumaric acid + NADH + O2 + H+ => H2O + NAD + 2,3-Dihydroxyphenylpropanoate | cytosol | 1.14.13.127 | pge:LG71_09620 or rlg:Rleg_5524 | -
2,3-dihydroxypheylpropionate 1,2-dioxygenase | 2,3-Dihydroxyphenylpropanoate + O2 => 2-Hydroxy-6-oxonona-2,4-diene-1,9-dioate + H+ | cytosol | 1.13.11.16 | pge:LG71_09615 | -
2-Hydroxy-6-Oxonona-2,4-Diene-1,9-Dioate Succinylhydrolase | 2-Hydroxy-6-oxonona-2,4-diene-1,9-dioate + H2O => Succinate + H+ + Oxopent-4-enoate | cytosol | 3.7.1.-, 3.7.1.14 | pge:LG71_09610 | -
2-oxopent-4-enoate hydratase | Oxopent-4-enoate + H2O <=> 4-Hydroxy-2-oxovalerate | cytosol | 4.2.1.80 | pge:LG71_09605 or pge:LG71_12240 or ebw:BWG_0239 | -
4-Hydroxy-2-Oxopentanoate Pyruvate-Lyase (Acetaldehyde-Forming) | Pyruvate + Acetaldehyde <=> 4-Hydroxy-2-oxovalerate | cytosol | 4.1.3.39 | pge:LG71_12220 or pge:LG71_09595 | -
(2E)-3-(3-Hydroxyphenyl)Prop-2-Enoate,Nadh:Oxygen Oxidoreductase (2-Hydroxylating) | 3-Coumaric acid + NADH + O2 + H+ => H2O + NAD + 2,3-dihydroxicinnamic acid | cytosol | 1.14.13.127 | pge:LG71_09620 or rlg:Rleg_5524 | -
2,3-dihydroxycinnamate 1,2-dioxygenase | 2,3-dihydroxicinnamic acid + O2 => 2-Hydroxy-6-ketononatrienedioate + H+ | cytosol | 1.13.11.16 | pge:LG71_09615 | -
2-hydroxy-6-ketononotrienedioate hydrolase | H2O + 2-Hydroxy-6-ketononatrienedioate => H+ + Fumarate + Oxopent-4-enoate | cytosol | 3.7.1.-, 3.7.1.14 | pge:LG71_09610 | -
Phenylpyruvate Dioxygenase | O2 + Phenylpyruvate => 2-Hydroxyphenylacetate + CO2 | cytosol | 1.13.11.27 | ccup:BKK81_18810 or sgoe:A8O29_010330 | -
2-(1,2-Epoxy-1,2-Dihydrophenyl)Acetyl-Coa Isomerase | 2-Oxepin-2(3H)-ylideneacetyl-CoA => 2-(1,2-Epoxy-1,2-dihydrophenyl)acetyl-CoA | cytosol | 5.3.3.18 | pge:LG71_17830 | -
Caffeoyl-CoA O-methyltransferase | Caffeoyl-CoA + S-Adenosyl-L-methionine <=> Feruloyl-CoA + S-Adenosyl-homocysteine + H+ | cytosol | 2.1.1.104 | rrs:RoseRS_2965 | -

Genes: tab:CIG75_04880, pge:LG71_17820, lne:FZC33_21185, pge:LG71_16955, parb:CJU94_35105, pge:LG71_18115, acid:CBP33_16450, pge:LG71_17825, pge:LG71_14355, sei:SPC_4090, pge:LG71_05240, pge:LG71_11565, tak:Tharo_1296, tmz:Tmz1t_0200, pge:LG71_11885, pge:LG71_09600, pge:LG71_12225, pge:LG71_15130, pge:LG71_05235, pge:LG71_16100, pge:LG71_17815, pge:LG71_11560, pge:LG71_09615, pge:LG71_17860, pge:LG71_17845, pge:LG71_17840, pge:LG71_17850, rup:DTQ70_04770, pge:LG71_17855, pge:LG71_17865, ceu:A7L45_04775, nth:Nther_1849, pge:LG71_13075, pge:LG71_19890, pge:LG71_05595, cku:UL82_00420, pge:LG71_13575, fri:FraEuI1c_4979, lagg:B0E33_10030, vei:Veis_0353, pge:LG71_17870, pge:LG71_17900, pge:LG71_17835, dex:HWD60_13890, pge:LG71_09620, rlg:Rleg_5524, dalk:DSCA_28400, dwd:DSCW_47150, pge:LG71_17810, dba:Dbac_1405, pge:LG71_12220, pge:LG71_09595, pge:LG71_04710, ccup:BKK81_18810, sgoe:A8O29_010330, pge:LG71_09605, pge:LG71_12240, ebw:BWG_0239, pge:LG71_17830, pge:LG71_09610, rrs:RoseRS_2965